Pathway: D-Amino acid metabolism - Saccharolobus solfataricus SULA
KEGG pathway ssoa00470
Organism: Saccharolobus solfataricus SULA (Prokaryotes > Archaea > Thermoproteota > Saccharolobus)
Genes are placed on KEGG's reference pathway by orthology. The organism may not use every step.
Class: Metabolism > Metabolism of other amino acids

[Reactions]
2,5-Dioxopentanoate => 2-Oxoglutarate. 2,5-Dioxopentanoate + NADP+ + H2O <=> 2-Oxoglutarate + NADPH + H+ (R00264, EC 1.2.1.26). Catalysed by 2,5-dioxopentanoate dehydrogenase: SULA_0895.
D-Glutamine => D-Glutamate. D-Glutamine + H2O <=> D-Glutamate + Ammonia (R01579, EC 3.5.1.2). Catalysed by phosphoribosylformylglycinamidine synthase subunit PurQ / glutaminase: purQ (SULA_1720).
